Peptidoglycan biosynthesis in an organism or community that the file does not name
Subsystem of bin42.fa_assembly.RAST.mdl (vicru93/Community-scale-metabolic-modelling-in-AD), a genome-scale metabolic model of an organism or community that the file does not name. It holds 5 reactions and 6 genes.
The model file names no subsystems; reactions are grouped by the subsystem or pathway that their identifiers have in BiGG, VMH, KEGG or MetaCyc, so a group may be only a fragment of its pathway.

- ATP + Ala-Ala + UDP-N-acetylmuramoyl-L-alanyl-gamma-D-glutamyl-L-lysine -> ADP + Phosphate + H+ + UDPMurAc(oyl-L-Ala-D-gamma-Glu-L-Lys-D-Ala-D-Ala) in the cytosol. UDP-N-acetylmuramoyl-L-alanyl-D-glutamyl-L-lysine:alanyl-D-alanine (EC 6.3.2.10), encoded by bin42.fa_assembly.RAST.CDS.1086 and bin42.fa_assembly.RAST.CDS.1086_mRNA.
- Undecaprenylphosphate + UDPMurAc(oyl-L-Ala-D-gamma-Glu-L-Lys-D-Ala-D-Ala) <-> UMP + MurAc(oyl-L-Ala-D-gamma-Glu-L-Lys-D-Ala-D-Ala)-diphospho- undecaprenol in the cytosol. UDPMurAc(oyl-L-Ala-D-gamma-Glu-L-Lys-D-Ala-D-Ala):undecaprenyl-phosphate phospho-N-acetylmuramoyl-pentapeptide-transferase (EC 2.7.8.13), encoded by bin42.fa_assembly.RAST.CDS.1097 and bin42.fa_assembly.RAST.CDS.1097_mRNA.
- Undecaprenylphosphate + UDP-N-acetylmuramoyl-L-alanyl-D-glutamyl-6-carboxy-L-lysyl-D-alanyl- D-alanine <-> UMP + Undecaprenyl-diphospho-N-acetylmuramoyl-L-alanyl-D-glutamyl-meso-2-6-diaminopimeloyl-D-alanyl-D-alanine in the cytosol. UDP-N-acetylmuramoyl-L-alanyl-gamma-D-glutamyl-meso-2,6-diaminopimeloyl-D-alanyl-D-alanine:undecaprenyl-phosphate phospho-N-acetylmuramoyl-pentapeptide-transferase (EC 2.7.8.13), encoded by bin42.fa_assembly.RAST.CDS.1097 and bin42.fa_assembly.RAST.CDS.1097_mRNA.
- UDP-N-acetylglucosamine + Undecaprenyl-diphospho-N-acetylmuramoyl-L-alanyl-D-glutamyl-meso-2-6-diaminopimeloyl-D-alanyl-D-alanine -> Undecaprenyl-diphospho-N-acetylmuramoyl--N-acetylglucosamine-L-ala-D-glu-meso-2-6-diaminopimeloyl-D-ala-D-ala + UDP in the cytosol. UDP-N-acetyl-D-glucosamine:undecaprenyl-diphospho-N-acetylmuramoyl-L-alanyl-gamma-D-glutamyl-meso-2,6-diaminopimeloyl-D-alanyl-D-alanine 4-beta-N-acetylglucosaminlytransferase (EC 2.4.1.227), no gene assigned.
- H2O + Bactoprenyl diphosphate -> Phosphate + 2 H+ + Undecaprenylphosphate in the cytosol. Undecaprenyl-diphosphate phosphohydrolase (EC 3.6.1.27), encoded by bin42.fa_assembly.RAST.CDS.1144 and bin42.fa_assembly.RAST.CDS.1144_mRNA.